LPL_RA10 (Devlin-Moyer/macaw): CDP-diacylglycerol biosynthesis III
Organism: Lactiplantibacillus plantarum WCFS1
5 reactions and 5 genes.

1. glycerol-3-phosphate dehydrogenase, EC 1.1.1.94
   glycerone phosphate + NADH-P-OR-NOP + H+ => sn-glycerol 3-phosphate + NAD(P)+  (system)
   Genes: lp_0756

2. acyl phosphate:glycerol-3-phosphate acyltransferase
   Acyl-Phosphates + sn-glycerol 3-phosphate => ACYL-SN-GLYCEROL-3P + phosphate  (system)
   Genes: lp_1842

3. lysophosphatidate acyltransferase;1-acylglycerol-3-phosphate acyltransferase;acyl-[acp]:1-acyl-sn-glycerol-3-phosphate 2-O-acyltransferase;1-acyl-sn-gylcerol-3-phosphate acyl transferase, EC 2.3.1.51
   Acyl-[acyl-carrier protein] + ACYL-SN-GLYCEROL-3P => Acyl carrier protein + 1-acyl-2-hexadecenoyl-sn-glycero-3-phosphate  (system)
   Genes: lp_2060

4. phosphatidate cytidylyltransferase;CDP-diacylglycerol synthase;CTP:phosphatidate cytidyltransferase, EC 2.7.7.41
   CTP + 1-acyl-2-hexadecenoyl-sn-glycero-3-phosphate + H+ => CDP-DAG + diphosphate  (system)
   Genes: lp_2050

5. acyl phosphate synthase
   Acyl-[acyl-carrier protein] + phosphate => Acyl carrier protein + Acyl-Phosphates  (system)
   Genes: lp_1628

Genes: lp_1842, lp_0756, lp_1628, lp_2060, lp_2050